# De Novo Triacylglycerol Biosynthesis TG(i-22:0/i-15:0/i-16:0) (SMP0107938, PW108979)

Organism: Rattus norvegicus
Category: Metabolic

## Description
A triglyceride (TG, triacylglycerol, TAG, or triacylglyceride) is an ester derived from glycerol and three fatty acids. Triglycerides are the main constituents of body fat in humans and other animals, as well as vegetable fat. They are also present in the blood to enable the bidirectional transference of adipose fat and blood glucose from the liver, and are a major component of human skin oils (Wikipedia). De novo biosynthesis of triglycerides is also known as the phosphatidic acid pathway, and it is mainly associated with the liver and adipose tissue. All membrane-localized enzymes are coloured dark green in the image. First, dihydroxyacetone phosphate (or glycerone phosphate) from glycolysis is used by the cytosolic enzyme glycerol-3-phosphate dehydrogenase [NAD(+)] to synthesize sn-glycerol 3-phosphate. Second, the mitochondrial outer membrane enzyme glycerol-3-phosphate acyltransferase esterifies an acyl-group to the sn-1 position of sn-glycerol 3-phosphate to form 1-acyl-sn-glycerol 3-phosphate (lysophosphatidic acid or LPA). The next three steps are localized to the endoplasmic reticulum membrane. The enzyme 1-acyl-sn-glycerol-3-phosphate acyltransferase converts LPA into phosphatidic acid (1,2-diacyl-sn-glycerol 3-phosphate) by esterifying an acyl-group to the sn-2 position of the glycerol backbone. Next, magnesium-dependent phosphatidate phosphatase catalyzes the conversion of phosphatidic acid into diacylglycerol. Last, the enzyme diacylglycerol O-acyltransferase synthesizes triacylglycerol from diacylglycerol and a fatty acyl-CoA.

## Reactions
1. NADH + Dihydroxyacetone phosphate + Hydrogen Ion => NAD + Glycerol 3-phosphate; catalyst: Glycerol-3-phosphate dehydrogenase [NAD(+)], cytoplasmic (Gpd1l)
2. Isodocosanoyl-CoA + Glycerol 3-phosphate => Coenzyme A + LPA(i-22:0/0:0); catalyst: Glycerol-3-phosphate acyltransferase 2, mitochondrial (Gpat2)
3. Transport: LPA(i-22:0/0:0) [Mitochondrial Outer Membrane] => LPA(i-22:0/0:0) [Endoplasmic Reticulum Membrane]
4. Isopentadecanoyl-CoA + LPA(i-22:0/0:0) => Coenzyme A + PA(i-22:0/i-15:0); catalyst: 1-acylglycerol-3-phosphate O-acyltransferase 1
5. Water + PA(i-22:0/i-15:0) => Phosphate + DG(i-22:0/i-15:0/0:0); catalyst: Lipin 2
6. Isohexadecanoyl-CoA + DG(i-22:0/i-15:0/0:0) => Coenzyme A + TG(i-22:0/i-15:0/i-16:0); catalyst: Diacylglycerol O-acyltransferase (Dgat1)

## Linked pathways
Glycolysis via Dihydroxyacetone phosphate

## Proteins
Glycerol-3-phosphate dehydrogenase [NAD(+)] (Gpd1l, D3ZAP9); Glycerol-3-phosphate acyltransferase 2, mitochondrial (Gpat2, D3ZI76); 1-acylglycerol-3-phosphate O-acyltransferase 1; Lipin 2; Diacylglycerol O-acyltransferase 1 (Dgat1, Q9ERM3)

## Metabolites
Coenzyme A; DG(i-22:0/i-15:0/0:0); Dihydroxyacetone phosphate; Glycerol 3-phosphate; Hydrogen Ion; Isodocosanoyl-CoA; Isohexadecanoyl-CoA; Isopentadecanoyl-CoA; LPA(i-22:0/0:0); NAD; NADH; PA(i-22:0/i-15:0); Phosphate; TG(i-22:0/i-15:0/i-16:0); Water